One subsystem of L_lactis_310 (DriesClose/Validation-PaRMMoSaHN), a genome-scale metabolic model of an organism or community that the file does not name: 6 reactions and 2 genes.

reaction | equation | compartment | EC | gene rule | PMID
D-Glucono-1,5-lactone lactonohydrolase | H2O + Gluconolactone → H+ + GLCN | cytosol | 3.1.1.17 | - | -
ATP:D-Gluconate 6-phosphotransferase | ATP + GLCN → H+ + ADP + 6-Phospho-D-gluconate | cytosol | 2.7.1.12 | MAHDIM_08205 or MAHDIM_12415 | -
L-Arabinono-1,5-lactone lactonohydrolase | H2O + L-Arabinono-1,5-lactone → H+ + L-Arabinonate | cytosol | 3.1.1.17 | - | -
L-Gulono-1,4-lactone lactonohydrolase | H2O + L-Gulonolactone ⇌ H+ + Gulonate | cytosol | 3.1.1.17 | - | -
epsilon-Caprolactone lactonohydrolase | H2O + 2-Oxepanone → H+ + 6-Hydroxyhexanoate | cytosol | 3.1.1.17 | - | -
L-Dehydroascorbate lactonohydrolase | H2O + Dehydroascorbate → 2,3-Dioxo-L-gulonate | cytosol | 3.1.1.17 | - | -

Subsystem: sorbitol biosynthesis II